Organism: Enterobacter hormaechei YT2
Category: Metabolite Pathway / Metabolic
Propagated by homology from SMP0000797

Description
Taurine enters into the cytoplasm through a taurine ATP-binding cassette (ABC) transporters. Once inside, the enzyme taurine dioxygenase encourages the interaction between taurine, oxoglutaric acid and oxygen resulting in the release of succinic acid, sulfite, aminoacetaldehyde, and carbon dioxide.

Pathway: Taurine Metabolism (SMP0385211)